Other Amino Acid Metabolism in an organism or community that the file does not name
Subsystem of SRR9205724.asm1 (Gibbons-Lab/2021_microbiome_course_data), a genome-scale metabolic model of an organism or community that the file does not name. It holds 3 reactions and 2 genes.
The model file names no subsystems; reactions are grouped by the subsystem or pathway that their identifiers have in BiGG, VMH, KEGG or MetaCyc, so a group may be only a fragment of its pathway.

1. Amidase (AMID4), EC 3.5.1.4
   Acetamide + H2O => Acetate + Ammonium  (cytosol)
   Genes: k141_47_273

2. Choline dehydrogenase (CHOLD), EC 1.1.1.1
   Choline + NAD+ => Betaine aldehyde + H+ + NADH  (cytosol)
   Genes: k141_115_28

3. NH4OH dissociation (NH4OHDs)
   H+ + Ammonium hydroxide <=> H2O + Ammonium  (cytosol)

Genes: k141_47_273, k141_115_28